One subsystem of lb-wt_exponential_phaseContext_Model (extrevaro/e-merlin), a genome-scale metabolic model of Pseudomonas putida KT2440: 3 reactions and 2 genes.
The model file names no subsystems; reactions are grouped by the subsystem or pathway that their identifiers have in BiGG, VMH, KEGG or MetaCyc, so a group may be only a fragment of its pathway.

1. 2-C-methyl-D-erythritol 2,4-cyclodiphosphate synthase, EC 4.6.1.12
   2-phospho-4-(cytidine 5'-diphospho)-2-C-methyl-D-erythritol => 2-C-methyl-D-erythritol 2,4-cyclodiphosphate + CMP C9H12N3O8P  (cytosol)
   Genes: PP_1618

2. 2-C-methyl-D-erythritol 4-phosphate cytidylyltransferase
   2-C-methyl-D-erythritol 4-phosphate + CTP C9H12N3O14P3 => 4-(cytidine 5'-diphospho)-2-C-methyl-D-erythritol + Diphosphate  (cytosol)
   Genes: PP_1614

3. 2-C-methyl-D-erythritol 2,4-cyclodiphosphate synthase, EC 4.6.1.12
   2-phospho-4-(cytidine 5'-diphospho)-2-C-methyl-D-erythritol => 2-C-methyl-D-erythritol 2,4-cyclodiphosphate + CMP C9H12N3O8P  (cytosol)
   Genes: PP_1618

Genes: PP_1618, PP_1614

Subsystem: Cofactor and Prosthetic Group Biosynthesis, Terpenoid backbone biosynthesis